A KEGG organism pathway
Organism: Geobacillus icigianus (Prokaryotes > Bacteria > Bacilli > Geobacillus)
Genes are placed on KEGG's reference pathway by orthology. The organism may not use every step.
Only part of this genome's gene assignments is listed here.

[Reaction sequence 1 (genes listed for only part of it)]
(1) Acetyl-CoA + Oxaloacetate <=> Citrate. Citrate + CoA <=> Acetyl-CoA + H2O + Oxaloacetate (R00351, EC 2.3.3.5). Catalysed by 2-methylcitrate synthase: citZ (ACPVTF_14045).
(2) Citrate <=> cis-Aconitate. Reaction R01325.
(3) cis-Aconitate <=> Isocitrate. Reaction R01900.
(4) Isocitrate <=> Glyoxylate. Isocitrate <=> Succinate + Glyoxylate (R00479, EC 4.1.3.1). Catalysed by isocitrate/methylisocitrate lyase: aceA (ACPVTF_03955).
(5) Acetyl-CoA + Glyoxylate => (S)-Malate. Reaction R00472 or R00473 then R10612.
(6) (S)-Malate <=> Oxaloacetate. (S)-Malate + NAD+ <=> Oxaloacetate + NADH + H+ (R00342, EC 1.1.1.37). Catalysed by malate dehydrogenase: mdh (ACPVTF_14035).

[Reaction sequence 2]
(1) L-Serine <=> O-Acetyl-L-serine. L-Serine + Acetyl-CoA <=> O-Acetyl-L-serine + CoA (R00586, EC 2.3.1.30). Catalysed by serine O-acetyltransferase: cysE (ACPVTF_00540).
(2) O-Acetyl-L-serine + Hydrogen sulfide <=> L-Cysteine. O-Acetyl-L-serine + Hydrogen sulfide <=> L-Cysteine + Acetate (R00897, EC 2.5.1.47). Catalysed by cysteine synthase: cysK (ACPVTF_00385), cysK (ACPVTF_10480).

[Reaction sequence 3 (genes listed for only part of it)]
(1) L-Glutamyl-tRNA(Glu) <=> (S)-4-Amino-5-oxopentanoate. L-Glutamyl-tRNA(Glu) + NADPH + H+ <=> (S)-4-Amino-5-oxopentanoate + tRNA(Glu) + NADP+ (R04109, EC 1.2.1.70). Catalysed by glutamyl-tRNA reductase: hemA (ACPVTF_13565).
(2) (S)-4-Amino-5-oxopentanoate <=> 5-Aminolevulinate. Reaction R02272.
(3) 5-Aminolevulinate <=> Porphobilinogen. 2 5-Aminolevulinate <=> Porphobilinogen + 2 H2O (R00036, EC 4.2.1.24). Catalysed by porphobilinogen synthase: hemB (ACPVTF_13545).
(4) Porphobilinogen <=> Hydroxymethylbilane. 4 Porphobilinogen + H2O <=> Hydroxymethylbilane + 4 Ammonia (R00084, EC 2.5.1.61). Catalysed by hydroxymethylbilane synthase: hemC (ACPVTF_13555).
(5) Hydroxymethylbilane <=> Uroporphyrinogen III. Reaction R03165.
(6) Uroporphyrinogen III <=> Precorrin 2. 2 S-Adenosyl-L-methionine + Uroporphyrinogen III <=> 2 S-Adenosyl-L-homocysteine + Precorrin 2 (R03194, EC 2.1.1.107). Catalysed by uroporphyrin-III C-methyltransferase: cobA (ACPVTF_02850), cobA (ACPVTF_09190).
(7) Precorrin 2 <=> Sirohydrochlorin. Reaction R03947.
(8) Sirohydrochlorin <=> Siroheme. Reaction R02864.

[Reaction sequence 4]
(1) Dimethylallyl diphosphate + Isopentenyl diphosphate <=> Geranyl diphosphate. Dimethylallyl diphosphate + Isopentenyl diphosphate <=> Diphosphate + Geranyl diphosphate (R01658, EC 2.5.1.1). Catalysed by geranylgeranyl diphosphate synthase, type II: ACPVTF_12245.
(2) Geranyl diphosphate + Isopentenyl diphosphate <=> trans,trans-Farnesyl diphosphate. Geranyl diphosphate + Isopentenyl diphosphate <=> Diphosphate + trans,trans-Farnesyl diphosphate (R02003, EC 2.5.1.10). Catalysed by geranylgeranyl diphosphate synthase, type II: ACPVTF_12245.
(3) trans,trans-Farnesyl diphosphate + Isopentenyl diphosphate <=> Geranylgeranyl diphosphate. trans,trans-Farnesyl diphosphate + Isopentenyl diphosphate <=> Diphosphate + Geranylgeranyl diphosphate (R02061, EC 2.5.1.29). Catalysed by geranylgeranyl diphosphate synthase, type II: ACPVTF_12245.

[Reaction sequence 5 (genes listed for only part of it)]
(1) Ammonia <=> L-Glutamine. ATP + L-Glutamate + Ammonia <=> ADP + Orthophosphate + L-Glutamine (R00253, EC 6.3.1.2). Catalysed by glutamine synthetase: glnA (ACPVTF_07450), glnA (ACPVTF_09845).
(2) L-Glutamine <=> Carbamoyl phosphate. Reaction R00575.
(3) Carbamoyl phosphate <=> L-Citrulline. Carbamoyl phosphate + L-Ornithine <=> Orthophosphate + L-Citrulline (R01398, EC 2.1.3.3). Catalysed by ornithine carbamoyltransferase: argF (ACPVTF_04800).
(4) L-Citrulline <=> N-(L-Arginino)succinate. Reaction R01954.
(5) N-(L-Arginino)succinate <=> L-Arginine. N-(L-Arginino)succinate <=> Fumarate + L-Arginine (R01086, EC 4.3.2.1). Catalysed by argininosuccinate lyase: argH (ACPVTF_14140).
(6) L-Arginine <=> CO2 + Ammonia. Reaction R13308.

[Further reactions]
* 3-Oxo-OPC8-CoA <=> OPC6-CoA. OPC6-CoA + Acetyl-CoA <=> CoA + 3-Oxo-OPC8-CoA (R07891, EC 2.3.1.16). Catalysed by acetyl-CoA acyltransferase: ACPVTF_03030.
* 3-Oxo-OPC6-CoA <=> OPC4-CoA. OPC4-CoA + Acetyl-CoA <=> CoA + 3-Oxo-OPC6-CoA (R07895, EC 2.3.1.16). Catalysed by acetyl-CoA acyltransferase: ACPVTF_03030.
* 3-Oxo-OPC4-CoA <=> (+)-7-Isojasmonic acid CoA. (+)-7-Isojasmonic acid CoA + Acetyl-CoA <=> CoA + 3-Oxo-OPC4-CoA (R07899, EC 2.3.1.16). Catalysed by acetyl-CoA acyltransferase: ACPVTF_03030.
* Acetyl-CoA <=> Acetoacetyl-CoA. 2 Acetyl-CoA <=> CoA + Acetoacetyl-CoA (R00238, EC 2.3.1.16). Catalysed by acetyl-CoA acyltransferase: ACPVTF_03030.
* (1R,6R)-6-Hydroxy-2-succinylcyclohexa-2,4-diene-1-carboxylate <=> 2-Succinylbenzoate. 2-Succinylbenzoate + H2O <=> (1R,6R)-6-Hydroxy-2-succinylcyclohexa-2,4-diene-1-carboxylate (R04031, EC 4.2.1.113). Catalysed by o-succinylbenzoate synthase: menC (ACPVTF_05470).
* 2-Succinylbenzoyl-CoA <=> 1,4-Dihydroxy-2-naphthoyl-CoA. 2-Succinylbenzoyl-CoA <=> 1,4-Dihydroxy-2-naphthoyl-CoA + H2O (R07263, EC 4.1.3.36). Catalysed by naphthoate synthase: menB (ACPVTF_14755).
* Pyruvate <=> (S)-2-Acetolactate. (S)-2-Acetolactate + CO2 <=> 2 Pyruvate (R00226, EC 2.2.1.6). Catalysed by acetolactate synthase I/III small subunit: ilvN (ACPVTF_13630).
* (R)-2,3-Dihydroxy-3-methylbutanoate <=> 3-Methyl-2-oxobutanoic acid. (R)-2,3-Dihydroxy-3-methylbutanoate <=> 3-Methyl-2-oxobutanoic acid + H2O (R04441, EC 4.2.1.9). Catalysed by dihydroxy-acid dehydratase: ilvD (ACPVTF_08385).
* 2-Oxobutanoate <=> (S)-2-Aceto-2-hydroxybutanoate. Pyruvate + 2-Oxobutanoate <=> (S)-2-Aceto-2-hydroxybutanoate + CO2 (R08648, EC 2.2.1.6). Catalysed by acetolactate synthase I/III small subunit: ilvN.
* (R)-2,3-Dihydroxy-3-methylpentanoate <=> (S)-3-Methyl-2-oxopentanoic acid. (R)-2,3-Dihydroxy-3-methylpentanoate <=> (S)-3-Methyl-2-oxopentanoic acid + H2O (R05070, EC 4.2.1.9). Catalysed by dihydroxy-acid dehydratase: ilvD.
* 3-(Imidazol-4-yl)-2-oxopropyl phosphate <=> L-Histidinol phosphate. L-Histidinol phosphate + 2-Oxoglutarate <=> 3-(Imidazol-4-yl)-2-oxopropyl phosphate + L-Glutamate (R03243, EC 2.6.1.9). Catalysed by histidinol-phosphate aminotransferase: hisC (ACPVTF_11345).
* L-Histidinol phosphate <=> L-Histidinol. L-Histidinol phosphate + H2O <=> L-Histidinol + Orthophosphate (R03013, EC 3.1.3.15). Catalysed by histidinol-phosphatase (PHP family): ACPVTF_11595.
* L-Histidinol <=> L-Histidinal. L-Histidinol + NAD+ <=> L-Histidinal + NADH + H+ (R03012, EC 1.1.1.23). Catalysed by histidinol dehydrogenase: hisD (ACPVTF_16775).
* L-Histidinal <=> L-Histidine. L-Histidinal + H2O + NAD+ <=> L-Histidine + NADH + H+ (R01163, EC 1.1.1.23). Catalysed by histidinol dehydrogenase: hisD.
* Uroporphyrinogen III <=> Coproporphyrinogen III. Uroporphyrinogen III <=> Coproporphyrinogen III + 4 CO2 (R03197, EC 4.1.1.37). Catalysed by uroporphyrinogen decarboxylase: hemE (ACPVTF_03880).
* Glycine <=> Ammonia. Glycine + Tetrahydrofolate + NAD+ <=> 5,10-Methylenetetrahydrofolate + Ammonia + CO2 + NADH + H+ (R01221, EC 1.4.1.27). Catalysed by dihydrolipoyl dehydrogenase: lpdA (ACPVTF_06040), lpdA (ACPVTF_12170); glycine cleavage system T protein (aminomethyltransferase): gcvT (ACPVTF_12430).
* 5-Amino-6-(1-D-ribitylamino)uracil + L-3,4-Dihydroxybutan-2-one 4-phosphate <=> 6,7-Dimethyl-8-(D-ribityl)lumazine. 5-Amino-6-(1-D-ribitylamino)uracil + L-3,4-Dihydroxybutan-2-one 4-phosphate <=> 6,7-Dimethyl-8-(D-ribityl)lumazine + 2 H2O + Orthophosphate (R04457, EC 2.5.1.78). Catalysed by 6,7-dimethyl-8-ribityllumazine synthase: ribE (ACPVTF_11775).
* 6,7-Dimethyl-8-(D-ribityl)lumazine <=> Riboflavin. 2 6,7-Dimethyl-8-(D-ribityl)lumazine <=> Riboflavin + 5-Amino-6-(1-D-ribitylamino)uracil (R00066, EC 2.5.1.9). Catalysed by riboflavin synthase: ribE (ACPVTF_11785).
* 1-Deoxy-D-xylulose 5-phosphate <=> 2-C-Methyl-D-erythritol 4-phosphate. 2-C-Methyl-D-erythritol 4-phosphate + NADP+ <=> 1-Deoxy-D-xylulose 5-phosphate + NADPH + H+ (R05688, EC 1.1.1.267). Catalysed by 1-deoxy-D-xylulose-5-phosphate reductoisomerase: dxr (ACPVTF_07045).
* 2-C-Methyl-D-erythritol 2,4-cyclodiphosphate <=> 1-Hydroxy-2-methyl-2-butenyl 4-diphosphate. 2-C-Methyl-D-erythritol 2,4-cyclodiphosphate + 2 Reduced ferredoxin <=> 1-Hydroxy-2-methyl-2-butenyl 4-diphosphate + H2O + 2 Oxidized ferredoxin (R08689, EC 1.17.7.1). Catalysed by (E)-4-hydroxy-3-methylbut-2-enyl-diphosphate synthase: ispG (ACPVTF_12615).
* 2-C-Methyl-D-erythritol 2,4-cyclodiphosphate <=> 1-Hydroxy-2-methyl-2-butenyl 4-diphosphate. 1-Hydroxy-2-methyl-2-butenyl 4-diphosphate + H2O + Oxidized flavodoxin <=> 2-C-Methyl-D-erythritol 2,4-cyclodiphosphate + Reduced flavodoxin (R10859, EC 1.17.7.3). Catalysed by (E)-4-hydroxy-3-methylbut-2-enyl-diphosphate synthase: ispG.
* L-Methionine <=> S-Adenosyl-L-methionine. Orthophosphate + Diphosphate + S-Adenosyl-L-methionine <=> ATP + L-Methionine + H2O (R00177, EC 2.5.1.6). Catalysed by S-adenosylmethionine synthetase: metK (ACPVTF_14595).
* 4-Phospho-L-aspartate <=> L-Aspartate 4-semialdehyde. L-Aspartate 4-semialdehyde + Orthophosphate + NADP+ <=> 4-Phospho-L-aspartate + NADPH + H+ (R02291, EC 1.2.1.11). Catalysed by aspartate-semialdehyde dehydrogenase: asd (ACPVTF_07145).
* (2S,4S)-4-Hydroxy-2,3,4,5-tetrahydrodipicolinate <=> 2,3,4,5-Tetrahydrodipicolinate. 2,3,4,5-Tetrahydrodipicolinate + NAD+ + H2O <=> (2S,4S)-4-Hydroxy-2,3,4,5-tetrahydrodipicolinate + NADH + H+ (R04198, EC 1.17.1.8). Catalysed by 4-hydroxy-tetrahydrodipicolinate reductase: dapB (ACPVTF_11280).
* (2S,4S)-4-Hydroxy-2,3,4,5-tetrahydrodipicolinate <=> 2,3,4,5-Tetrahydrodipicolinate. 2,3,4,5-Tetrahydrodipicolinate + NADP+ + H2O <=> (2S,4S)-4-Hydroxy-2,3,4,5-tetrahydrodipicolinate + NADPH + H+ (R04199, EC 1.17.1.8). Catalysed by 4-hydroxy-tetrahydrodipicolinate reductase: dapB.
* LL-2,6-Diaminoheptanedioate <=> meso-2,6-Diaminoheptanedioate (R02735, EC 5.1.1.7). Catalysed by diaminopimelate epimerase: dapF (ACPVTF_03320).
* 2-Dehydro-3-deoxy-D-arabino-heptonate 7-phosphate <=> 3-Dehydroquinate. 2-Dehydro-3-deoxy-D-arabino-heptonate 7-phosphate <=> 3-Dehydroquinate + Orthophosphate (R03083, EC 4.2.3.4). Catalysed by 3-dehydroquinate synthase: aroB (ACPVTF_11385).
* Chorismate <=> Anthranilate. Chorismate + Ammonia <=> Anthranilate + Pyruvate + H2O (R00985, EC 4.1.3.27). Catalysed by anthranilate synthase component I: trpE (ACPVTF_11375).
* Chorismate <=> Anthranilate. Chorismate + L-Glutamine <=> Anthranilate + Pyruvate + L-Glutamate (R00986, EC 4.1.3.27). Catalysed by anthranilate synthase component I: trpE.
* L-Aspartate <=> beta-Alanine. L-Aspartate <=> beta-Alanine + CO2 (R00489, EC 4.1.1.11). Catalysed by aspartate 1-decarboxylase: panD (ACPVTF_11240).
* (R)-Pantoate + beta-Alanine <=> Pantothenate. ATP + (R)-Pantoate + beta-Alanine <=> AMP + Diphosphate + Pantothenate (R02473, EC 6.3.2.1). Catalysed by pantoate--beta-alanine ligase: panC (ACPVTF_11245).
* L-Homoserine <=> O-Phospho-L-homoserine. ATP + L-Homoserine <=> ADP + O-Phospho-L-homoserine (R01771, EC 2.7.1.39). Catalysed by homoserine kinase: thrB (ACPVTF_03295).
* D-Glucose 1-phosphate <=> dTDP-glucose. dTTP + D-Glucose 1-phosphate <=> Diphosphate + dTDP-glucose (R02328, EC 2.7.7.24). Catalysed by glucose-1-phosphate thymidylyltransferase: rfbA (ACPVTF_17420).
* Phenylpyruvate <=> L-Phenylalanine. L-Phenylalanine + 2-Oxoglutarate <=> Phenylpyruvate + L-Glutamate (R00694, EC 2.6.1.9). Catalysed by histidinol-phosphate aminotransferase: hisC.
* alpha-Isopropylmalate <=> 2-Isopropylmaleate. alpha-Isopropylmalate <=> 2-Isopropylmaleate + H2O (R03968, EC 4.2.1.33). Catalysed by 3-isopropylmalate/(R)-2-methylmalate dehydratase small subunit: leuD (ACPVTF_13605).
* (2R,3S)-3-Isopropylmalate <=> 2-Isopropylmaleate. (2R,3S)-3-Isopropylmalate <=> 2-Isopropylmaleate + H2O (R04001, EC 4.2.1.33). Catalysed by 3-isopropylmalate/(R)-2-methylmalate dehydratase small subunit: leuD.
* (2R,3S)-3-Isopropylmalate <=> (2S)-2-Isopropyl-3-oxosuccinate. (2R,3S)-3-Isopropylmalate + NAD+ <=> (2S)-2-Isopropyl-3-oxosuccinate + NADH + H+ (R04426, EC 1.1.1.85). Catalysed by 3-isopropylmalate dehydrogenase: leuB (ACPVTF_13615).
* Acetyl-CoA <=> Malonyl-CoA. ATP + Acetyl-CoA + HCO3- <=> ADP + Orthophosphate + Malonyl-CoA (R00742, EC 6.4.1.2). Catalysed by acetyl-CoA carboxylase, biotin carboxylase subunit: accC (ACPVTF_12275); acetyl-CoA carboxylase carboxyl transferase subunit beta: accD (ACPVTF_14075).
* Propanoyl-CoA + Acetyl-CoA <=> 2-Methylacetoacetyl-CoA. Propanoyl-CoA + Acetyl-CoA <=> CoA + 2-Methylacetoacetyl-CoA (R00927, EC 2.3.1.16). Catalysed by acetyl-CoA acyltransferase: ACPVTF_03030.
* Acetaldehyde <=> Acetate. Acetaldehyde + NADP+ + H2O <=> Acetate + NADPH + H+ (R00711, EC 1.2.1.-). Catalysed by aldehyde dehydrogenase: adh (ACPVTF_17530).
* Malonyl-CoA <=> Dodecanoyl-[acyl-carrier protein]. Malonyl-CoA + Acetyl-CoA <=> Dodecanoyl-[acyl-carrier protein] (R11671). Catalysed by enoyl-[acyl-carrier protein] reductase I: fabI (ACPVTF_04995).
* Pyruvate <=> Phosphoenolpyruvate. ATP + Pyruvate <=> ADP + Phosphoenolpyruvate (R00200, EC 2.7.1.40). Catalysed by pyruvate kinase: pyk (ACPVTF_14060).
* Pyruvate <=> Acetyl-CoA. Pyruvate + CoA + NAD+ <=> Acetyl-CoA + CO2 + NADH + H+ (R00209, EC 1.2.1.104). Catalysed by pyruvate dehydrogenase E1 component subunit alpha: pdhA (ACPVTF_06025); dihydrolipoyl dehydrogenase: lpdA.
* Sinapyl alcohol <=> Syringyl lignin (R03919, EC 1.11.1.21). Catalysed by catalase-peroxidase: katG (ACPVTF_09615).
* L-Tyrosine <=> 3-(4-Hydroxyphenyl)pyruvate. L-Tyrosine + 2-Oxoglutarate <=> 3-(4-Hydroxyphenyl)pyruvate + L-Glutamate (R00734, EC 2.6.1.9). Catalysed by histidinol-phosphate aminotransferase: hisC.
* Coniferyl alcohol <=> Guaiacyl lignin (R02596, EC 1.11.1.21). Catalysed by catalase-peroxidase: katG.
* 4-Coumaryl alcohol <=> p-Hydroxyphenyl lignin (R04007, EC 1.11.1.21). Catalysed by catalase-peroxidase: katG.
* 2-Oxoglutarate <=> Succinyl-CoA. 2-Oxoglutarate + CoA + NAD+ <=> Succinyl-CoA + CO2 + NADH + H+ (R08549, EC 1.2.1.105). Catalysed by dihydrolipoyl dehydrogenase: lpdA; 2-oxoglutarate dehydrogenase E2 component (dihydrolipoamide succinyltransferase): odhB (ACPVTF_05810).
* L-Glutamate <=> 2-Oxoglutarate. 2 L-Glutamate + NADP+ <=> L-Glutamine + 2-Oxoglutarate + NADPH + H+ (R00114, EC 1.4.1.13). Catalysed by glutamate synthase (NADPH) large chain: gltB (ACPVTF_10825).
* L-Glutamate <=> L-Glutamyl 5-phosphate. ATP + L-Glutamate <=> ADP + L-Glutamyl 5-phosphate (R00239, EC 2.7.2.11). Catalysed by glutamate 5-kinase: proB (ACPVTF_08365).
* N-Acetyl-L-glutamate <=> N-Acetyl-L-glutamate 5-phosphate. ATP + N-Acetyl-L-glutamate <=> ADP + N-Acetyl-L-glutamate 5-phosphate (R02649, EC 2.7.2.8). Catalysed by acetylglutamate kinase: argB (ACPVTF_04780).
* Uroporphyrinogen I <=> Coproporphyrinogen I. Uroporphyrinogen I <=> Coproporphyrinogen I + 4 CO2 (R04972, EC 4.1.1.37). Catalysed by uroporphyrinogen decarboxylase: hemE.
* Heme <=> Heme O. Heme + H2O + trans,trans-Farnesyl diphosphate <=> Heme O + Diphosphate (R07411, EC 2.5.1.141). Catalysed by heme o synthase: cyoE (ACPVTF_06145).
* 3-Phospho-D-glycerate <=> 3-Phospho-D-glyceroyl phosphate. ATP + 3-Phospho-D-glycerate <=> ADP + 3-Phospho-D-glyceroyl phosphate (R01512, EC 2.7.2.3). Catalysed by phosphoglycerate kinase: ACPVTF_16680.
* L-Serine <=> Pyruvate. L-Serine <=> Pyruvate + Ammonia (R00220, EC 4.3.1.19). Catalysed by threonine dehydratase: ilvA (ACPVTF_09270).
* O-Phospho-L-serine <=> 3-Phosphonooxypyruvate. O-Phospho-L-serine + 2-Oxoglutarate <=> 3-Phosphonooxypyruvate + L-Glutamate (R04173, EC 2.6.1.52). Catalysed by phosphoserine aminotransferase: serC (ACPVTF_03820).
* L-Cystathionine <=> L-Homocysteine. L-Cystathionine + H2O <=> L-Homocysteine + Ammonia + Pyruvate (R01286, EC 4.4.1.13). Catalysed by cysteine-S-conjugate beta-lyase: metC (ACPVTF_05125).
* 2-Phospho-D-glycerate <=> Phosphoenolpyruvate. 2-Phospho-D-glycerate <=> Phosphoenolpyruvate + H2O (R00658, EC 4.2.1.11). Catalysed by enolase 1/2/3: eno (ACPVTF_16665).
* 2-Phospho-D-glycerate <=> 3-Phospho-D-glycerate (R01518, EC 5.4.2.12). Catalysed by 2,3-bisphosphoglycerate-independent phosphoglycerate mutase: gpmI (ACPVTF_16670).
* Ammonia <=> L-Glutamine. L-Glutamine + H2O <=> L-Glutamate + Ammonia (R00256, EC 3.5.1.2). Catalysed by glutaminase: glsA (ACPVTF_08085); phosphoribosylformylglycinamidine synthase subunit PurQ / glutaminase: purQ (ACPVTF_01570).
* ATP + Glycerol <=> ADP + sn-Glycerol 3-phosphate (R00847, EC 2.7.1.30). Catalysed by glycerol kinase: glpK (ACPVTF_07775).
* N-Acetyl-L-glutamate 5-semialdehyde <=> N-Acetyl-L-glutamate 5-phosphate. N-Acetyl-L-glutamate 5-semialdehyde + Orthophosphate + NADP+ <=> N-Acetyl-L-glutamate 5-phosphate + NADPH + H+ (R03443, EC 1.2.1.38). Catalysed by N-acetyl-gamma-glutamyl-phosphate reductase: argC (ACPVTF_04770).
* S-Adenosylmethioninamine + Putrescine <=> Spermidine. S-Adenosylmethioninamine + Putrescine <=> 5'-Methylthioadenosine + Spermidine (R01920, EC 2.5.1.16). Catalysed by spermidine synthase: speE (ACPVTF_18440).
* D-Fructose 6-phosphate <=> D-Fructose 1,6-bisphosphate. ATP + D-Fructose 6-phosphate <=> ADP + D-Fructose 1,6-bisphosphate (R00756, EC 2.7.1.11). Catalysed by 6-phosphofructokinase 1: pfkA (ACPVTF_14065).
* D-Glyceraldehyde 3-phosphate <=> Glycerone phosphate (R01015, EC 5.3.1.1). Catalysed by triosephosphate isomerase (TIM): tpiA (ACPVTF_16675).
* D-Glyceraldehyde 3-phosphate <=> 3-Phospho-D-glyceroyl phosphate. D-Glyceraldehyde 3-phosphate + Orthophosphate + NAD+ <=> 3-Phospho-D-glyceroyl phosphate + NADH + H+ (R01061, EC 1.2.1.12). Catalysed by glyceraldehyde 3-phosphate dehydrogenase (phosphorylating): gap (ACPVTF_16685).
* D-Fructose 6-phosphate <=> D-Fructose 1,6-bisphosphate. D-Fructose 1,6-bisphosphate + H2O <=> D-Fructose 6-phosphate + Orthophosphate (R00762, EC 3.1.3.11). Catalysed by fructose-1,6-bisphosphatase II: glpX (ACPVTF_18340).
* 2-Oxoadipate <=> Glutaryl-CoA. 2-Oxoadipate + CoA + NAD+ <=> Glutaryl-CoA + CO2 + NADH + H+ (R01933, EC 1.2.1.-). Catalysed by dihydrolipoyl dehydrogenase: lpdA; 2-oxoglutarate dehydrogenase E2 component (dihydrolipoamide succinyltransferase): odhB.
* S-Adenosyl-L-methionine <=> S-Adenosylmethioninamine. S-Adenosyl-L-methionine + H+ <=> S-Adenosylmethioninamine + CO2 (R00178, EC 4.1.1.50). Catalysed by S-adenosylmethionine decarboxylase: speD (ACPVTF_13995).
* 2,3,4,5-Tetrahydrodipicolinate <=> N-Acetyl-L-2-amino-6-oxopimelate. 2,3,4,5-Tetrahydrodipicolinate + Acetyl-CoA + H2O <=> N-Acetyl-L-2-amino-6-oxopimelate + CoA (R04364, EC 2.3.1.89). Catalysed by tetrahydrodipicolinate N-acetyltransferase: dapD (ACPVTF_05980).
* L-Arginine <=> Urea + L-Ornithine. L-Arginine + H2O <=> L-Ornithine + Urea (R00551, EC 3.5.3.1). Catalysed by arginase: rocF (ACPVTF_00900).
* Agmatine <=> Putrescine. Agmatine + H2O <=> Putrescine + Urea (R01157, EC 3.5.3.11). Catalysed by agmatinase: speB (ACPVTF_18435).
* Isocitrate <=> Oxalosuccinate. Isocitrate + NADP+ <=> Oxalosuccinate + NADPH + H+ (R01899, EC 1.1.1.42). Catalysed by isocitrate dehydrogenase: icd (ACPVTF_14040).
* Oxalosuccinate <=> 2-Oxoglutarate. Oxalosuccinate <=> 2-Oxoglutarate + CO2 (R00268, EC 1.1.1.42). Catalysed by isocitrate dehydrogenase: icd.
* (S)-Malate <=> Fumarate. (S)-Malate <=> Fumarate + H2O (R01082, EC 4.2.1.2). Catalysed by fumarate hydratase, class II: fumC (ACPVTF_01475).
* beta-D-Glucose 6-phosphate <=> D-Glucono-1,5-lactone 6-phosphate. beta-D-Glucose 6-phosphate + NADP+ <=> D-Glucono-1,5-lactone 6-phosphate + NADPH + H+ (R02736, EC 1.1.1.363, 1.1.1.49). Catalysed by glucose-6-phosphate 1-dehydrogenase: zwf (ACPVTF_11965).
* 6-Phospho-D-gluconate <=> D-Ribulose 5-phosphate. 6-Phospho-D-gluconate + NADP+ <=> D-Ribulose 5-phosphate + CO2 + NADPH + H+ (R01528, EC 1.1.1.44). Catalysed by 6-phosphogluconate dehydrogenase: gndA (ACPVTF_12030).
* 6-Phospho-D-gluconate <=> D-Ribulose 5-phosphate. 6-Phospho-D-gluconate + NAD+ <=> D-Ribulose 5-phosphate + CO2 + NADH + H+ (R10221, EC 1.1.1.343). Catalysed by 6-phosphogluconate dehydrogenase: gndA.
* beta-D-Glucose 6-phosphate <=> D-Glucono-1,5-lactone 6-phosphate. beta-D-Glucose 6-phosphate + NAD+ <=> D-Glucono-1,5-lactone 6-phosphate + NADH + H+ (R10907, EC 1.1.1.363). Catalysed by glucose-6-phosphate 1-dehydrogenase: zwf.
* Succinate <=> Succinyl-CoA. ATP + Succinate + CoA <=> ADP + Orthophosphate + Succinyl-CoA (R00405, EC 6.2.1.5). Catalysed by succinyl-CoA synthetase alpha subunit: sucD (ACPVTF_06815); succinyl-CoA synthetase beta subunit: sucC (ACPVTF_06810).
* Succinate <=> Fumarate. Quinone + Succinate <=> Hydroquinone + Fumarate (R02164, EC 1.3.5.1). Catalysed by succinate dehydrogenase flavoprotein subunit: sdhA (ACPVTF_13685); succinate dehydrogenase iron-sulfur subunit: sdhB (ACPVTF_13680).
* L-Threonine <=> 2-Oxobutanoate. L-Threonine <=> 2-Oxobutanoate + Ammonia (R00996, EC 4.3.1.19). Catalysed by threonine dehydratase: ilvA.
* IMP <=> 1-(5'-Phosphoribosyl)-5-formamido-4-imidazolecarboxamide. IMP + H2O <=> 1-(5'-Phosphoribosyl)-5-formamido-4-imidazolecarboxamide (R01127, EC 3.5.4.10). Catalysed by phosphoribosylaminoimidazolecarboxamide formyltransferase / IMP cyclohydrolase: purH (ACPVTF_01595).
* Xanthosine 5'-phosphate <=> Xanthine. Xanthosine 5'-phosphate + Diphosphate <=> Xanthine + 5-Phospho-alpha-D-ribose 1-diphosphate (R02142, EC 2.4.2.8). Catalysed by hypoxanthine phosphoribosyltransferase: hpt (ACPVTF_00365).
* Xanthosine <=> Xanthine. Xanthosine + Orthophosphate <=> Xanthine + alpha-D-Ribose 1-phosphate (R02297, EC 2.4.2.1). Catalysed by purine-nucleoside phosphorylase: deoD (ACPVTF_10140).
* Sulfate <=> Adenylyl sulfate. ATP + Sulfate <=> Diphosphate + Adenylyl sulfate (R00529, EC 2.7.7.4). Catalysed by sulfate adenylyltransferase: sat (ACPVTF_02860).
* L-Asparagine <=> L-Aspartate. ATP + L-Aspartate + L-Glutamine + H2O <=> AMP + Diphosphate + L-Asparagine + L-Glutamate (R00578, EC 6.3.5.4). Catalysed by asparagine synthase (glutamine-hydrolysing): asnB (ACPVTF_04375), asnB (ACPVTF_05390).
* 5-Phosphoribosylamine <=> 5-Phospho-alpha-D-ribose 1-diphosphate. 5-Phosphoribosylamine + Diphosphate + L-Glutamate <=> L-Glutamine + 5-Phospho-alpha-D-ribose 1-diphosphate + H2O (R01072, EC 2.4.2.14). Catalysed by amidophosphoribosyltransferase: purF (ACPVTF_01580).
* 5'-Phosphoribosyl-N-formylglycinamide <=> 2-(Formamido)-N1-(5'-phosphoribosyl)acetamidine. ATP + 5'-Phosphoribosyl-N-formylglycinamide + L-Glutamine + H2O <=> ADP + Orthophosphate + 2-(Formamido)-N1-(5'-phosphoribosyl)acetamidine + L-Glutamate (R04463, EC 6.3.5.3). Catalysed by phosphoribosylformylglycinamidine synthase subunit PurS: purS (ACPVTF_01565); phosphoribosylformylglycinamidine synthase subunit PurQ / glutaminase: purQ; phosphoribosylformylglycinamidine synthase subunit PurL: purL (ACPVTF_01575).
* 2-(Formamido)-N1-(5'-phosphoribosyl)acetamidine <=> Aminoimidazole ribotide. ATP + 2-(Formamido)-N1-(5'-phosphoribosyl)acetamidine <=> ADP + Orthophosphate + Aminoimidazole ribotide (R04208, EC 6.3.3.1). Catalysed by phosphoribosylformylglycinamidine cyclo-ligase: purM (ACPVTF_01585).
* Aminoimidazole ribotide <=> 5-Carboxyamino-1-(5-phospho-D-ribosyl)imidazole. ATP + Aminoimidazole ribotide + HCO3- <=> ADP + Orthophosphate + 5-Carboxyamino-1-(5-phospho-D-ribosyl)imidazole (R07404, EC 6.3.4.18). Catalysed by 5-(carboxyamino)imidazole ribonucleotide synthase: purK (ACPVTF_01550).
* 1-(5'-Phosphoribosyl)-5-amino-4-(N-succinocarboxamide)-imidazole <=> 1-(5'-Phosphoribosyl)-5-amino-4-imidazolecarboxamide. 1-(5'-Phosphoribosyl)-5-amino-4-(N-succinocarboxamide)-imidazole <=> Fumarate + 1-(5'-Phosphoribosyl)-5-amino-4-imidazolecarboxamide (R04559, EC 4.3.2.2). Catalysed by adenylosuccinate lyase: purB (ACPVTF_01555).
* 1-(5'-Phosphoribosyl)-5-amino-4-imidazolecarboxamide <=> 1-(5'-Phosphoribosyl)-5-formamido-4-imidazolecarboxamide. 10-Formyltetrahydrofolate + 1-(5'-Phosphoribosyl)-5-amino-4-imidazolecarboxamide <=> Tetrahydrofolate + 1-(5'-Phosphoribosyl)-5-formamido-4-imidazolecarboxamide (R04560, EC 2.1.2.3). Catalysed by phosphoribosylaminoimidazolecarboxamide formyltransferase / IMP cyclohydrolase: purH.
* UDP-glucose <=> D-Glucose 1-phosphate. UTP + D-Glucose 1-phosphate <=> Diphosphate + UDP-glucose (R00289, EC 2.7.7.9). Catalysed by UTP--glucose-1-phosphate uridylyltransferase: galU (ACPVTF_17435), galU (ACPVTF_17990).
* (S)-3-Methyl-2-oxopentanoic acid + Enzyme N6-(lipoyl)lysine <=> [Dihydrolipoyllysine-residue (2-methylpropanoyl)transferase] S-(2-methylbutanoyl)dihydrolipoyllysine + CO2 (R04225, EC 1.2.4.4). Catalysed by 2-oxoisovalerate dehydrogenase E1 component subunit alpha: pdhA (ACPVTF_08480).
* Enzyme N6-(dihydrolipoyl)lysine + NAD+ <=> Enzyme N6-(lipoyl)lysine + NADH + H+ (R07618, EC 1.8.1.4). Catalysed by dihydrolipoyl dehydrogenase: lpdA.

The pathway described above: Biosynthesis of secondary metabolites - Geobacillus icigianus
KEGG pathway gic01110
Class: Pathway map

[Modules complete in this genome]
* Cysteine biosynthesis, serine => cysteine (M00021)
* Histidine biosynthesis, PRPP => histidine (M00026)
* Glyoxylate cycle (M00012)
